BF (cumbof/muODE): FUCDEGRA-NP
Organism: an organism or community that the file does not name
4 reactions and 1 gene.

- NAD + 1,2-Ethanediol <=> H+ + NADH + Glycolaldehyde in the cytosol. 1,2-Ethanediol:NAD+ oxidoreductase (EC 1.1.1.77), encoded by CR626927_1_203.
- NAD + 1,2-Propanediol <=> H+ + NADH + L-Lactaldehyde in the cytosol. Propane-1,2-diol:NAD+ oxidoreductase (EC 1.1.1.77), encoded by CR626927_1_203.
- NAD + (2S)-propane-1,2-diol <=> H+ + NADH + L-Lactaldehyde in the cytosol. (S)-Propane-1,2-diol:NAD+ oxidoreductase (EC 1.1.1.77), encoded by CR626927_1_203.
- NAD + (R)-1,2-Propanediol <=> H+ + NADH + D-Lactaldehyde in the cytosol. (R)-Propane-1,2-diol:NAD+ oxidoreductase (EC 1.1.1.77), encoded by CR626927_1_203.